Oscillatoria-nigro-viridis (paromita98/RECONSTRUCTION-OF-GENOME-SCALE-METABOLIC-MODEL): 5-aminoimidazole ribonucleotide biosynthesis II
Organism: an organism or community that the file does not name
4 reactions and 5 genes.

1. 5-phosphoribosylamine:diphosphate phospho-alpha-D-ribosyltransferase (glutamate-amidating), EC 2.4.2.14
   H2O + L-Glutamine + PRPP => PPi + H+ + L-Glutamate + 5-Phosphoribosylamine  (cytosol)
   Genes: NC_019729_1_6463186_6464523

2. 5-Phospho-D-ribosylamine:glycine ligase (ADP-forming), EC 6.3.4.13, 6.3.1.3
   ATP + Glycine + 5-Phosphoribosylamine => Phosphate + H+ + ADP + GAR  (cytosol)
   Genes: NC_019729_1_6144516_6143251

3. 5'-Phosphoribosylformylglycinamide:L-glutamine amido-ligase (ADP-forming), EC 6.3.5.3
   H2O + ATP + L-Glutamine + N-Formyl-GAR => Phosphate + H+ + ADP + L-Glutamate + 5'-Phosphoribosylformylglycinamidine  (cytosol)
   Genes: NC_019729_1_4303415_4302726 and NC_019729_1_6453385_6455757

4. 2-(Formamido)-N1-(5-phosphoribosyl)acetamidine cyclo-ligase (ADP-forming), EC 6.3.3.1
   ATP + 5'-Phosphoribosylformylglycinamidine => Phosphate + H+ + ADP + AIR  (cytosol)
   Genes: NC_019729_1_2602730_2603725